Valine, leucine and isoleucine biosynthesis in an organism or community that the file does not name
Subsystem of Rhodoluna (celawson87/reverseEcology), a genome-scale metabolic model of an organism or community that the file does not name. It holds 8 reactions and 6 genes.
The model file names no subsystems; reactions are grouped by the subsystem or pathway that their identifiers have in BiGG, VMH, KEGG or MetaCyc, so a group may be only a fragment of its pathway.

1. 3-Carboxy-3-hydroxy-4-methylpentanoate 3-methyl-2-oxobutanoate-lyase, EC 2.3.3.13, 4.1.3.12
   H2O + Acetyl-CoA + 3-Methyl-2-oxobutanoate => CoA + H+ + 2-Isopropylmalate  (cytosol)
   Genes: Rhodoluna_CDS_1982

2. 2-Isopropylmalate hydro-lyase, EC 4.2.1.33
   2-Isopropylmalate <=> H2O + 2-Isopropylmaleate  (cytosol)
   Genes: Rhodoluna_CDS_2411 or Rhodoluna_CDS_2412

3. 3-Isopropylmalate hydro-lyase, EC 4.2.1.33
   3-Isopropylmalate <=> H2O + 2-Isopropylmaleate  (cytosol)
   Genes: Rhodoluna_CDS_2412 and Rhodoluna_CDS_2411

4. 2 3 Dihydroxy 3 methylpentanoate hydro lyase, EC 4.2.1.9
   2,3-Dihydroxy-3-methylvalerate => H2O + 3MOP  (cytosol)
   Genes: Rhodoluna_CDS_2428

5. 3-Isopropylmalate:NAD+ oxidoreductase, EC 1.1.1.85
   NAD + 3-Isopropylmalate <=> NADH + H+ + 2-isopropyl-3-oxosuccinate  (cytosol)
   Genes: Rhodoluna_CDS_2421

6. 2 3 Dihydroxy 3 methylpentanoate NADP oxidoreductase, EC 1.1.1.86
   NADP + 2,3-Dihydroxy-3-methylvalerate <=> NADPH + H+ + (R)-3-Hydroxy-3-methyl-2-oxopentanoate  (cytosol)
   Genes: Rhodoluna_CDS_2425

7. (S)-2-Aceto-2-hydroxybutanoate:NADP+ oxidoreductase (isomerizing), EC 1.1.1.86, 5.4.99.3
   2-Aceto-2-hydroxybutanoate <=> (R)-3-Hydroxy-3-methyl-2-oxopentanoate  (cytosol)
   Genes: Rhodoluna_CDS_2425

8. 2 3 Dihydroxy 3 methylbutanoate NADP oxidoreductase, EC 1.1.1.86
   NADP + 2,3-Dihydroxy-isovalerate <=> NADPH + H+ + 2-Oxo-3-hydroxyisovalerate  (cytosol)
   Genes: Rhodoluna_CDS_2425

Genes: Rhodoluna_CDS_1982, Rhodoluna_CDS_2428, Rhodoluna_CDS_2421, Rhodoluna_CDS_2425, Rhodoluna_CDS_2411, Rhodoluna_CDS_2412